SRR9220353.asm1 (Gibbons-Lab/2021_microbiome_course_data): Polyprenyl Metabolism
Organism: an organism or community that the file does not name
6 reactions and 4 genes.
The model file names no subsystems; reactions are grouped by the subsystem or pathway that their identifiers have in BiGG, VMH, KEGG or MetaCyc, so a group may be only a fragment of its pathway.

1. HMEDS
   2-C-methyl-D-erythritol 2,4-cyclodiphosphate + 2 Reduced ferredoxin -> 2 Oxidized ferredoxin + H2O + Hmbpp c  (cytosol)
   Genes: k141_66_249

2. HMEDR
   2 H+ + Hmbpp c + Nicotinamide adenine dinucleotide - reduced -> H2O + Isopentenyl diphosphate + Nicotinamide adenine dinucleotide  (cytosol)
   Genes: k141_23_88

3. Decaprenyl synthase (DPPS), EC 2.5.1.91
   Farnesyl diphosphate + 7 Isopentenyl diphosphate -> All trans Decaprenyl diphosphate + 7 Diphosphate  (cytosol)
   Genes: k141_161_67 or k141_51_83
   Rhea 27802, 27803; KEGG R09249; MetaNetX MNXR97778

4. Undecaprenyl-diphosphate synthase (UDPDPS)
   All trans Decaprenyl diphosphate + Isopentenyl diphosphate + H+ -> Diphosphate + Undecaprenyl diphosphate  (cytosol)
   Genes: k141_161_67
   MetaNetX MNXR105052

5. IPDPUDCT
   Geranylgeranyl diphosphate + 7 Isopentenyl diphosphate + H+ -> 7 Diphosphate + Undecaprenyl diphosphate  (cytosol)
   Genes: k141_161_67

6. 2C-methyl-D-erythritol 2,4 cyclodiphosphate dehydratase (MECDPDH)
   2-C-methyl-D-erythritol 2,4-cyclodiphosphate + H+ -> 1-hydroxy-2-methyl-2-(E)-butenyl 4-diphosphate + H2O  (cytosol)
   Genes: k141_66_249
   MetaNetX MNXR101447